Cardiolipin Biosynthesis CL(14:0/18:2(9Z,12Z)/18:1(9Z)/20:4(5Z,8Z,11Z,14Z)) (PW202848)

Organism: Homo sapiens
Category: Metabolic

Summary:
Cardiolipin (CL) is an important component of the inner mitochondrial membrane where it constitutes about 20% of the total lipid composition. It is essential for the optimal function of numerous enzymes that are involved in mitochondrial energy metabolism (Wikipedia). Cardiolipin biosynthesis occurs mainly in the mitochondria, but there also exists an alternative synthesis route for CDP-diacylglycerol that takes place in the endoplasmic reticulum. This second route may supplement this pathway. All membrane-localized enzymes are coloured dark green in the image. First, dihydroxyacetone phosphate (or glycerone phosphate) from glycolysis is used by the cytosolic enzyme glycerol-3-phosphate dehydrogenase [NAD(+)] to synthesize sn-glycerol 3-phosphate. Second, the mitochondrial outer membrane enzyme glycerol-3-phosphate acyltransferase esterifies an acyl-group to the sn-1 position of sn-glycerol 3-phosphate to form 1-acyl-sn-glycerol 3-phosphate (lysophosphatidic acid or LPA). Third, the enzyme 1-acyl-sn-glycerol-3-phosphate acyltransferase converts LPA into phosphatidic acid (PA or 1,2-diacyl-sn-glycerol 3-phosphate) by esterifying an acyl-group to the sn-2 position of the glycerol backbone. PA is then transferred to the inner mitochondrial membrane to continue cardiolipin synthesis. Fourth, magnesium-dependent phosphatidate cytidylyltransferase catalyzes the conversion of PA into CDP-diacylglycerol. Fifth, CDP-diacylglycerol--glycerol-3-phosphate 3-phosphatidyltransferase synthesizes phosphatidylglycerophosphate (PGP). Sixth, phosphatidylglycerophosphatase and protein-tyrosine phosphatase dephosphorylates PGP to form phosphatidylglycerol (PG). Last, cardiolipin synthase catalyzes the synthesis of cardiolipin by transferring a phosphatidyl group from a second CDP-diacylglycerol to PG. It requires a divalent metal cation cofactor.

Proteins:
Glycerol-3-phosphate dehydrogenase [NAD(+)], cytoplasmic (GPD1, P21695); 1-Acyl-sn-glycerol-3-phosphate acyltransferase epsilon (AGPAT5, Q9NUQ2); Phosphatidate cytidylyltransferase 2 (CDS2, O95674); CDP-diacylglycerol--glycerol-3-phosphate 3-phosphatidyltransferase, mitochondrial (PGS1, Q32NB8); Phosphatidylglycerophosphatase and protein-tyrosine phosphatase 1 (PTPMT1, Q8WUK0); Cardiolipin synthase (CRLS1, Q9UJA2); Glycerol-3-phosphate acyltransferase

Genes in the diagram:
GPAM

Metabolites:
CDP-DG(14:0/18:2(9Z,12Z)); CDP-DG(18:1(9Z)/20:4(5Z,8Z,11Z,14Z)); Coenzyme A; Cytidine monophosphate; Cytidine triphosphate; Dihydroxyacetone phosphate; Glycerol 3-phosphate; Hydrogen Ion; Linoleoyl-CoA; LysoPA(14:0/0:0); NAD; NADH; PA(14:0/18:2(9Z,12Z)); PG(16:0/16:0); PGP(14:0/18:2(9Z,12Z)); Phosphate; Pyrophosphate; Tetradecanoyl-CoA ; Water

Reactions among these elements:
1. Dihydroxyacetone phosphate + NADH => Glycerol 3-phosphate + NAD; catalyst: Glycerol-3-phosphate dehydrogenase [NAD(+)], cytoplasmic (GPD1)
2. CDP-DG(14:0/18:2(9Z,12Z)) + Glycerol 3-phosphate => PGP(14:0/18:2(9Z,12Z)) + Cytidine monophosphate; catalyst: CDP-diacylglycerol--glycerol-3-phosphate 3-phosphatidyltransferase, mitochondrial
3. Tetradecanoyl-CoA  + Glycerol 3-phosphate => Coenzyme A + LysoPA(14:0/0:0); catalyst: Glycerol-3-phosphate acyltransferase (GPAM), glycerol-3-phosphate acyltransferase
4. LysoPA(14:0/0:0) + Linoleoyl-CoA => Coenzyme A + PA(14:0/18:2(9Z,12Z)); catalyst: 1-Acyl-sn-glycerol-3-phosphate acyltransferase epsilon

References:
PMID 16678169, PMID 21173190, PMID 22409430, PMID 16460752